De Novo Triacylglycerol Biosynthesis TG(i-20:0/i-15:0/14:0) (SMP0040449, PW041353)

Organism: Homo sapiens
Category: Metabolite Pathway / Metabolic

Summary:
A triglyceride (TG, triacylglycerol, TAG, or triacylglyceride) is an ester derived from glycerol and three fatty acids. Triglycerides are the main constituents of body fat in humans and other animals, as well as vegetable fat. They are also present in the blood to enable the bidirectional transference of adipose fat and blood glucose from the liver, and are a major component of human skin oils. (Wikipedia) De novo biosynthesis of triglycerides is also known as the phosphatidic acid pathway, and it is mainly associated with the liver and adipose tissue. All membrane-localized enzymes are coloured dark green in the image. First, dihydroxyacetone phosphate (or glycerone phosphate) from glycolysis is used by the cytosolic enzyme glycerol-3-phosphate dehydrogenase [NAD(+)] to synthesize sn-glycerol 3-phosphate. Second, the mitochondrial outer membrane enzyme glycerol-3-phosphate acyltransferase esterifies an acyl-group to the sn-1 position of sn-glycerol 3-phosphate to form 1-acyl-sn-glycerol 3-phosphate (lysophosphatidic acid or LPA). The next three steps are localized to the endoplasmic reticulum membrane. The enzyme 1-acyl-sn-glycerol-3-phosphate acyltransferase converts LPA into phosphatidic acid (1,2-diacyl-sn-glycerol 3-phosphate) by esterifying an acyl-group to the sn-2 position of the glycerol backbone. Next, magnesium-dependent phosphatidate phosphatase catalyzes the conversion of phosphatidic acid into diacylglycerol. Last, the enzyme diacylglycerol O-acyltransferase synthesizes triacylglycerol from diacylglycerol and a fatty acyl-CoA.

Proteins:
Glycerol-3-phosphate acyltransferase 1, mitochondrial (GPAM, Q9HCL2); Glycerol-3-phosphate dehydrogenase [NAD(+)], cytoplasmic (GPD1, P21695); 1-acyl-sn-glycerol-3-phosphate acyltransferase alpha (AGPAT1, Q99943); Diacylglycerol O-acyltransferase 1 (DGAT1, O75907); Phosphatidate phosphatase LPIN1 (LPIN1, Q14693)

Metabolites:
Coenzyme A; DG(i-20:0/i-15:0/0:0); Dihydroxyacetone phosphate; Glycerol 3-phosphate; Hydrogen Ion; Isoeicosanoyl-CoA; Isopentadecanoyl-CoA; LPA(i-20:0/0:0); NAD; NADH; PA(i-20:0/i-15:0); Phosphate; TG(i-20:0/i-15:0/14:0); Tetradecanoyl-CoA; Water

Reactions and transport:
1. NADH + Dihydroxyacetone phosphate + Hydrogen Ion => NAD + Glycerol 3-phosphate; catalysed by Glycerol-3-phosphate dehydrogenase [NAD(+)], cytoplasmic (GPD1)
2. Isoeicosanoyl-CoA + Glycerol 3-phosphate => Coenzyme A + LPA(i-20:0/0:0); catalysed by Glycerol-3-phosphate acyltransferase 1, mitochondrial (GPAM)
3. LPA(i-20:0/0:0) + Isopentadecanoyl-CoA => Coenzyme A + PA(i-20:0/i-15:0); catalysed by 1-acyl-sn-glycerol-3-phosphate acyltransferase alpha (AGPAT1)
4. Water + PA(i-20:0/i-15:0) => DG(i-20:0/i-15:0/0:0) + Phosphate; catalysed by Phosphatidate phosphatase LPIN1 (LPIN1)
5. DG(i-20:0/i-15:0/0:0) + Tetradecanoyl-CoA => Coenzyme A + TG(i-20:0/i-15:0/14:0); catalysed by Diacylglycerol O-acyltransferase 1 (DGAT1)

Linked pathways:
Glycolysis via Dihydroxyacetone phosphate

References:
PMID 18238778, PMID 21873652, PMID 16214399, PMID 8944226, PMID 24549054, PMID 7772607, PMID 14702039, PMID 17974005